Pathway: Carbon fixation in photosynthetic organisms - Psychrobacter sp. KFRI-CH2-11
KEGG pathway psyk00710
Organism: Psychrobacter sp. KFRI-CH2-11 (Prokaryotes > Bacteria > other Gammaproteobacteria > Psychrobacter)
Genes are placed on KEGG's reference pathway by orthology. The organism may not use every step.
Class: Metabolism > Energy metabolism

CAM (Crassulacean acid metabolism), dark (module M00168, complete in this genome):
1) Phosphoenolpyruvate + CO2 => Oxaloacetate. Orthophosphate + Oxaloacetate <=> H2O + Phosphoenolpyruvate + CO2 (R00345, EC 4.1.1.31). Catalysed by phosphoenolpyruvate carboxylase: ppc (AADH33_09790).
2) Oxaloacetate => (S)-Malate. (S)-Malate + NAD+ <=> Oxaloacetate + NADH + H+ (R00342, EC 1.1.1.37). Catalysed by malate dehydrogenase: AADH33_02340.

Reductive pentose phosphate cycle (Calvin cycle) (module M00165, partly present):
1) CO2 + D-Ribulose 1,5-bisphosphate => 3-Phospho-D-glycerate. Reaction R00024. No gene is listed for this step.
2) 3-Phospho-D-glycerate => 3-Phospho-D-glyceroyl phosphate. ATP + 3-Phospho-D-glycerate <=> ADP + 3-Phospho-D-glyceroyl phosphate (R01512, EC 2.7.2.3). Catalysed by phosphoglycerate kinase: AADH33_03800.
3) 3-Phospho-D-glyceroyl phosphate => D-Glyceraldehyde 3-phosphate. D-Glyceraldehyde 3-phosphate + Orthophosphate + NAD+ <=> 3-Phospho-D-glyceroyl phosphate + NADH + H+ (R01061, EC 1.2.1.12). Catalysed by glyceraldehyde 3-phosphate dehydrogenase (phosphorylating): AADH33_03320, AADH33_04035.
4) D-Glyceraldehyde 3-phosphate <=> Glycerone phosphate (R01015, EC 5.3.1.1). Catalysed by triosephosphate isomerase (TIM): tpiA (AADH33_12595).
5) D-Glyceraldehyde 3-phosphate + Glycerone phosphate => D-Fructose 1,6-bisphosphate. D-Fructose 1,6-bisphosphate <=> Glycerone phosphate + D-Glyceraldehyde 3-phosphate (R01068, EC 4.1.2.13). Catalysed by fructose-bisphosphate aldolase, class I: AADH33_12470; fructose-bisphosphate aldolase, class II: fba (AADH33_03810).
6) D-Fructose 1,6-bisphosphate => D-Fructose 6-phosphate. D-Fructose 1,6-bisphosphate + H2O <=> D-Fructose 6-phosphate + Orthophosphate (R00762, EC 3.1.3.11). Catalysed by fructose-1,6-bisphosphatase I: AADH33_09950.
7) D-Fructose 6-phosphate + D-Glyceraldehyde 3-phosphate <=> D-Erythrose 4-phosphate + D-Xylulose 5-phosphate (R01067, EC 2.2.1.1). Catalysed by transketolase: tkt (AADH33_03290).
8) D-Erythrose 4-phosphate + Glycerone phosphate => Sedoheptulose 1,7-bisphosphate. Sedoheptulose 1,7-bisphosphate <=> Glycerone phosphate + D-Erythrose 4-phosphate (R01829, EC 4.1.2.13). Catalysed by fructose-bisphosphate aldolase, class I: AADH33_12470; fructose-bisphosphate aldolase, class II: fba.
9) From the product of step 7: D-Erythrose 4-phosphate + D-Fructose 6-phosphate => Sedoheptulose 7-phosphate + D-Glyceraldehyde 3-phosphate. Sedoheptulose 7-phosphate + D-Glyceraldehyde 3-phosphate <=> D-Erythrose 4-phosphate + D-Fructose 6-phosphate (R08575, EC 2.2.1.2). Catalysed by transaldolase: AADH33_06215.
10) From the product of step 8: Sedoheptulose 1,7-bisphosphate => Sedoheptulose 7-phosphate. Reaction R01845. No gene is listed for this step.
11) Sedoheptulose 7-phosphate + D-Glyceraldehyde 3-phosphate <=> D-Ribose 5-phosphate + D-Xylulose 5-phosphate (R01641, EC 2.2.1.1). Catalysed by transketolase: tkt.
12) D-Ribose 5-phosphate <=> D-Ribulose 5-phosphate (R01056, EC 5.3.1.6). Catalysed by ribose 5-phosphate isomerase A: rpiA (AADH33_07440).
13) From the product of step 11: D-Xylulose 5-phosphate => D-Ribulose 5-phosphate. D-Ribulose 5-phosphate <=> D-Xylulose 5-phosphate (R01529, EC 5.1.3.1). Catalysed by ribulose-phosphate 3-epimerase: rpe (AADH33_02595).
14) D-Ribulose 5-phosphate => D-Ribulose 1,5-bisphosphate. Reaction R01523. No gene is listed for this step.

Further reactions:
(S)-Malate <=> Pyruvate + CO2. (S)-Malate + NADP+ <=> Pyruvate + CO2 + NADPH + H+ (R00216, EC 1.1.1.40). Catalysed by malate dehydrogenase (oxaloacetate-decarboxylating)(NADP+): AADH33_07855.

Modules complete in this genome:
CAM (Crassulacean acid metabolism), dark (M00168)
